One subsystem of SRR9274614.asm1 (Gibbons-Lab/2021_microbiome_course_data), a genome-scale metabolic model of an organism or community that the file does not name: 3 reactions and 4 genes.
The model file names no subsystems; reactions are grouped by the subsystem or pathway that their identifiers have in BiGG, VMH, KEGG or MetaCyc, so a group may be only a fragment of its pathway.

- ATP + Glycine + 5-Phospho-beta-D-ribosylamine ⇌ ADP + N1-(5-Phospho-D-ribosyl)glycinamide + H+ + Phosphate in the cytosol. Phosphoribosylamine---glycine ligase (EC 6.3.4.13), encoded by k141_133_542.
- ATP + 2-(Formamido)-N1-(5-phospho-D-ribosyl)acetamidine → ADP + 5-amino-1-(5-phospho-D-ribosyl)imidazole + Phosphate + H+ in the cytosol. Phosphoribosylformylglycinamidine cyclo-ligase (EC 6.3.3.1), encoded by k141_133_543.
- 5-amino-1-(5-phospho-D-ribosyl)imidazole + ATP + CO2 + H2O → 5-amino-1-(5-phospho-D-ribosyl)imidazole-4-carboxylate + ADP + 2 H+ + Phosphate in the cytosol. Phosphoribosylaminoimidazole carboxylase  ATP dependent, encoded by k141_133_538 and k141_133_539.

Genes: k141_133_538, k141_133_539, k141_133_542, k141_133_543

Subsystem: Purine metabolism (De novo)